Organism: Bos taurus
Category: Metabolite Pathway / Metabolic
Propagated by homology from SMP0022919

Summary
A triglyceride (TG, triacylglycerol, TAG, or triacylglyceride) is an ester derived from glycerol and three fatty acids. Triglycerides are the main constituents of body fat in humans and other animals, as well as vegetable fat. They are also present in the blood to enable the bidirectional transference of adipose fat and blood glucose from the liver, and are a major component of human skin oils. (Wikipedia) De novo biosynthesis of triglycerides is also known as the phosphatidic acid pathway, and it is mainly associated with the liver and adipose tissue. All membrane-localized enzymes are coloured dark green in the image. First, dihydroxyacetone phosphate (or glycerone phosphate) from glycolysis is used by the cytosolic enzyme glycerol-3-phosphate dehydrogenase [NAD(+)] to synthesize sn-glycerol 3-phosphate. Second, the mitochondrial outer membrane enzyme glycerol-3-phosphate acyltransferase esterifies an acyl-group to the sn-1 position of sn-glycerol 3-phosphate to form 1-acyl-sn-glycerol 3-phosphate (lysophosphatidic acid or LPA). The next three steps are localized to the endoplasmic reticulum membrane. The enzyme 1-acyl-sn-glycerol-3-phosphate acyltransferase converts LPA into phosphatidic acid (1,2-diacyl-sn-glycerol 3-phosphate) by esterifying an acyl-group to the sn-2 position of the glycerol backbone. Next, magnesium-dependent phosphatidate phosphatase catalyzes the conversion of phosphatidic acid into diacylglycerol. Last, the enzyme diacylglycerol O-acyltransferase synthesizes triacylglycerol from diacylglycerol and a fatty acyl-CoA.

Proteins
Glycerol-3-phosphate dehydrogenase [NAD(+)], cytoplasmic (GPD1, Q5EA88)

Metabolites
Coenzyme A; DG(20:1(11Z)/18:4(6Z,9Z,12Z,15Z)/0:0); Dihydroxyacetone phosphate; Glycerol 3-phosphate; Gondoyl-CoA; Hydrogen Ion; LysoPA(20:1(11Z)/0:0); NAD; NADH; PA(20:1(11Z)/18:4(6Z,9Z,12Z,15Z)); Phosphate; Stearidonoyl-CoA; TG(20:1(11Z)/18:4(6Z,9Z,12Z,15Z)/18:3(6Z,9Z,12Z)); Water; γ-Linolenoyl-CoA

Reactions among these elements
1. Dihydroxyacetone phosphate + NADH => Glycerol 3-phosphate + NAD; enzyme: Glycerol-3-phosphate dehydrogenase [NAD(+)], cytoplasmic (GPD1)
2. Gondoyl-CoA + Glycerol 3-phosphate => Coenzyme A + LysoPA(20:1(11Z)/0:0); enzyme: Glycerol-3-phosphate acyltransferase (GNPAT)
3. LysoPA(20:1(11Z)/0:0) + Stearidonoyl-CoA => Coenzyme A + PA(20:1(11Z)/18:4(6Z,9Z,12Z,15Z)); enzyme: 1-Acyl-sn-glycerol-3-phosphate acyltransferase
4. PA(20:1(11Z)/18:4(6Z,9Z,12Z,15Z)) + Water => DG(20:1(11Z)/18:4(6Z,9Z,12Z,15Z)/0:0) + Phosphate; enzyme: Phosphatidate phosphatase
5. DG(20:1(11Z)/18:4(6Z,9Z,12Z,15Z)/0:0) + γ-Linolenoyl-CoA => TG(20:1(11Z)/18:4(6Z,9Z,12Z,15Z)/18:3(6Z,9Z,12Z)) + Coenzyme A; enzyme: Diacylglycerol O-acyltransferase

References
PMID 16305752, PMID 16276094, PMID 11860120, PMID 19393038, PMID 11827942, PMID 12077321

Pathway: De Novo Triacylglycerol Biosynthesis TG(20:1(11Z)/18:4(6Z,9Z,12Z,15Z)/18:3(6Z,9Z,12Z)) (SMP0155546)